AGORA2 Klebsiella pneumoniae UHKPC29: Pentose phosphate pathway
Organism: Klebsiella pneumoniae UHKPC29
31 reactions and 74 genes.
Reactions are grouped by the subsystem they have in other AGORA2 strains.

- ATP + 2-deoxy-D-ribose -> 2-deoxy-D-ribose 5-phosphate(2-) + ADP + H+ in the cytoplasm. Deoxyribokinase (EC 2.7.1.15), encoded by HK47_RS03225 or WP_002882537.1 or HK47_RS19805 or WP_004153884.1 or HK47_RS07210 or WP_002886941.1 or HK47_RS05105.
- 2-deoxy-D-ribose 5-phosphate(2-) <-> Acetaldehyde + Glyceraldehyde 3-phosphate in the cytoplasm. 2-Deoxy-D-ribose-5-phosphate acetaldehyde-lyase (EC 4.1.2.4), encoded by HK47_RS03345 or HK47_RS17625.
- Glyceraldehyde 3-phosphate + Sedoheptulose 7-phosphate <-> D-Erythrose 4-phosphate + D-Fructose 6-phosphate in the cytoplasm. Transaldolase (EC 2.2.1.2), encoded by HK47_RS23820 or WP_002913732.1 or HK47_RS17485 or WP_002887897.1 or HK47_RS19210 or WP_004151180.1 or WP_002915043.1.
- Sedoheptulose 1,7-bisphosphate <-> Dihydroxyacetone phosphate + D-Erythrose 4-phosphate in the cytoplasm. Sedoheptulose 1,7-bisphosphate D-glyceraldehyde-3-phosphate-lyase (EC 4.1.2.13), encoded by HK47_RS01015 or HK47_RS07205 or HK47_RS02675.
- D-Erythrose 4-phosphate + D-xylulose 5-phosphate(2-) <-> D-Fructose 6-phosphate + Glyceraldehyde 3-phosphate in the cytoplasm. Transketolase (EC 2.2.1.1), encoded by HK47_RS01000 or WP_002913734.1 or WP_002893604.1 or HK47_RS23825 or WP_002895757.1 or WP_002893603.1 or WP_002916513.1 or WP_002895753.1 or HK47_RS04915 or HK47_RS03835 or HK47_RS03830 or HK47_RS04910.
- H+ + Thiamine diphosphate + D-xylulose 5-phosphate(2-) <-> alpha,beta-Dihydroxyethyl-ThDP + Glyceraldehyde 3-phosphate in the cytoplasm. D-xylulose-5-phosphate:thiamin diphosphate glycolaldehydetransferase, encoded by WP_002891360.1.
- alpha-D-Ribose 5-phosphate + D-xylulose 5-phosphate(2-) <-> Glyceraldehyde 3-phosphate + Sedoheptulose 7-phosphate in the cytoplasm. Transketolase (EC 2.2.1.1), encoded by WP_002893603.1 or WP_002916513.1 or WP_002895753.1 or WP_002893604.1 or WP_002895757.1 or HK47_RS23825 or HK47_RS01000 or WP_002913734.1 or HK47_RS03835 or HK47_RS04915 or HK47_RS03830 or HK47_RS04910.
- ATP + Sedoheptulose 7-phosphate -> ADP + H+ + Sedoheptulose 1,7-bisphosphate in the cytoplasm. ATPSedoheptulose 7-phosphate 1-phosphotransferase (EC 2.7.1.11), encoded by HK47_RS19450 or HK47_RS19300.
- 2-Deoxy-D-ribose 1-phosphate <-> 2-deoxy-D-ribose 5-phosphate(2-) in the cytoplasm. 2-Deoxy-D-Ribose 1-Phosphate 1, 5-Phosphomutase Ec:5.4.2.7, encoded by WP_004151380.1 or HK47_RS17615 or HK47_RS25950.
- Gluconolactone + H2O <-> D-gluconate + H+ in the cytoplasm. D-Glucono-1,5-lactone lactonohydrolase (EC 3.1.1.17), encoded by WP_002914112.1.
- FAD + D-gluconate -> 2-Dehydro-D-gluconate + FADH2 in the cytoplasm. gluconate 2-dehydrogenase (acceptor) (EC 1.1.99.3), encoded by HK47_RS13075 or HK47_RS13080 or HK47_RS13070.
- D-gluconate + NADP+ <-> 2-Dehydro-D-gluconate + H+ + NADPH in the cytoplasm. D-gluconate:NAPD oxidoreductase (EC 1.1.1.215), encoded by WP_002908287.1 or WP_002908285.1.
- D-gluconate -> 2-Dehydro-3-deoxy-D-gluconate + H2O in the cytoplasm. Gluconate dehydratase (EC 4.2.1.39), encoded by WP_002917960.1.
- ATP + D-gluconate -> 6-Phospho-D-gluconate + ADP + H+ in the cytoplasm. gluconokinase (EC 2.7.1.12), encoded by HK47_RS23085 or WP_002920775.1 or HK47_RS23085 or WP_002920775.1.
- 6-Phospho-D-gluconate -> 2-Dehydro-3-deoxy-D-gluconate 6-phosphate + H2O in the cytoplasm. 6-phosphogluconate dehydratase (EC 4.2.1.12), encoded by HK47_RS25550 or WP_002911425.1.
- 2-Dehydro-3-deoxy-D-gluconate 6-phosphate -> Glyceraldehyde 3-phosphate + Pyruvate in the cytoplasm. 2-dehydro-3-deoxy-phosphogluconate aldolase (EC 4.1.2.14), no gene assigned.
- 6-Phospho-D-gluconate + NADP+ -> CO2 + NADPH + D-ribulose 5-phosphate(2-) in the cytoplasm. Phosphogluconate Dehydrogenase (EC 1.1.1.351, 1.1.1.44), encoded by HK47_RS02935.
- D-ribulose 5-phosphate(2-) <-> D-xylulose 5-phosphate(2-) in the cytoplasm. Ribulose 5-Phosphate 3-Epimerase (EC 5.1.3.1), encoded by WP_002920259.1 or HK47_RS09310 or HK47_RS23305 or HK47_RS03355.
- alpha-D-Ribose 5-phosphate <-> D-ribulose 5-phosphate(2-) in the cytoplasm. Ribose-5-Phosphate Isomerase (EC 5.3.1.6), encoded by HK47_RS01040 or WP_002916495.1.
- 6-Phospho-D-gluconate + NAD+ -> CO2 + NADH + D-ribulose 5-phosphate(2-) in the cytoplasm. phosphogluconate dehydrogenase, NAD-dependent, encoded by HK47_RS02935.
- beta-D-glucose 6-phosphate + NADP+ <-> 6-phospho-D-glucono-1,5-lactone + H+ + NADPH in the cytoplasm. beta-D-Glucose-6-phosphateNADP+ 1-oxoreductase (EC 1.1.1.49), encoded by HK47_RS25555 or WP_002911427.1.
- 6-phospho-D-glucono-1,5-lactone + H2O -> 6-Phospho-D-gluconate + H+ in the cytoplasm. 6-Phosphogluconolactonase (EC 3.1.1.31), encoded by WP_002886900.1 or WP_002895166.1 or HK47_RS24240.
- D-Glucose 6-phosphate + NADP+ -> 6-phospho-D-glucono-1,5-lactone + H+ + NADPH in the cytoplasm. glucose 6-phosphate dehydrogenase, encoded by HK47_RS25555 or WP_002911427.1.
- D-glucose [periplasm] + H2O [periplasm] + Ubiquinone-8 [cytoplasm] -> D-gluconate [periplasm] + H+ [periplasm] + Ubiquinol-8 [cytoplasm]. Glucose dehydrogenase (ubiquinone-8 as acceptor), periplasmatic, no gene assigned.
- Sedoheptulose + ATP <-> Sedoheptulose 1-phosphate + ADP + H+ in the cytoplasm. ATP:Sedoheptulose 1-Phosphotransferase (EC 2.7.1.3), encoded by HK47_RS11740.
- alpha-D-Ribose 1-phosphate <-> alpha-D-Ribose 5-phosphate in the cytoplasm. Phosphopentomutase (EC 5.4.2.-, 5.4.2.2, 5.4.2.7), encoded by HK47_RS17615 or WP_004151380.1 or HK47_RS25950.
- ATP + alpha-D-Ribose 5-phosphate <-> AMP + H+ + 5-Phospho-alpha-D-ribose 1-diphosphate in the cytoplasm. Phosphoribosylpyrophosphate Synthetase (EC 2.7.6.1), encoded by WP_002910407.1 or HK47_RS21160 or WP_002915217.1.
- ATP + D-ribose -> ADP + H+ + alpha-D-Ribose 5-phosphate in the cytoplasm. Ribokinase (EC 2.7.1.15), encoded by HK47_RS19805 or HK47_RS03225 or WP_002882537.1 or WP_004153884.1 or WP_002886941.1 or HK47_RS05105 or HK47_RS07210.
- ATP + D-ribulose -> ADP + H+ + D-ribulose 5-phosphate(2-) in the cytoplasm. D-Ribulokinase (EC 2.7.1.47), encoded by WP_002912697.1 or WP_002888368.1 or HK47_RS17205 or HK47_RS02685 or HK47_RS02665 or WP_004151131.1.
- ATP + L-Ribulose -> ADP + H+ + L-Ribulose 5-phosphate in the cytoplasm. L-ribulokinase (L-ribulose) (EC 2.7.1.16), encoded by WP_002888368.1 or HK47_RS17205 or WP_002912697.1.
- ATP + D-xylulose -> ADP + H+ + D-xylulose 5-phosphate(2-) in the cytoplasm. Xylulokinase (EC 2.7.1.17), encoded by HK47_RS03340 or HK47_RS10100 or HK47_RS22495 or HK47_RS02710.

Genes: HK47_RS13075, HK47_RS13080, HK47_RS13070, HK47_RS03225, WP_002882537.1, HK47_RS19805, WP_004153884.1, HK47_RS07210, WP_002886941.1, HK47_RS05105, HK47_RS03345, HK47_RS17625, HK47_RS25550, WP_002911425.1, HK47_RS01015, HK47_RS07205, HK47_RS02675, WP_002914112.1, HK47_RS25555, WP_002911427.1, WP_002917960.1, WP_002908287.1, WP_002908285.1, HK47_RS02935, HK47_RS23085, WP_002920775.1, HK47_RS11740, HK47_RS19450, HK47_RS19300, WP_002886900.1, WP_002895166.1, HK47_RS24240, HK47_RS17615, WP_004151380.1, HK47_RS25950, WP_002910407.1, HK47_RS21160, WP_002915217.1, WP_002912697.1, WP_002888368.1, HK47_RS17205, HK47_RS02685, HK47_RS02665, WP_004151131.1, WP_002920259.1, HK47_RS09310, HK47_RS23305, HK47_RS03355, HK47_RS01040, WP_002916495.1, HK47_RS23820, WP_002913732.1, HK47_RS17485, WP_002887897.1, HK47_RS19210, WP_004151180.1, WP_002915043.1, WP_002891360.1, WP_002893603.1, WP_002916513.1, WP_002895753.1, WP_002893604.1, WP_002895757.1, HK47_RS23825, HK47_RS01000, WP_002913734.1, HK47_RS03835, HK47_RS04915, HK47_RS03830, HK47_RS04910, HK47_RS03340, HK47_RS10100, HK47_RS22495, HK47_RS02710